626937.0 (lanl/friendlyNets): Glyoxylate and dicarboxylate metabolism
Organism: Christensenella minuta
6 reactions and 6 genes.
The model file names no subsystems; reactions are grouped by the subsystem or pathway that their identifiers have in BiGG, VMH, KEGG or MetaCyc, so a group may be only a fragment of its pathway.

- (R)-3-Hydroxybutanoyl-CoA <-> Crotonyl-CoA + H2O in the cytosol. (3R)-3-Hydroxybutanoyl-CoA hydro-lyase (EC 4.2.1.55), encoded by WP_169797799.1.
- NAD + Glycerate <-> Tartronate semialdehyde + NADH + H+ in the cytosol. (R)-Glycerate:NAD+ oxidoreductase (EC 1.1.1.60), encoded by garR [WP_066523317.1].
- Hydroxypyruvate <-> Tartronate semialdehyde in the cytosol. hydroxypyruvate aldose-ketose-isomerase (EC 5.3.1.22), encoded by B1H56_RS13280 [WP_066523336.1].
- NADP + Glycerate <-> NADPH + H+ + Tartronate semialdehyde in the cytosol. (R)-Glycerate:NADP+ oxidoreductase (EC 1.1.1.60), encoded by garR [WP_066523317.1].
- 4-Hydroxy-2-oxoglutarate <-> Pyruvate + Glyoxalate in the cytosol. 4-hydroxy-2-oxoglutarate glyoxylate-lyase (pyruvate-forming) (EC 4.1.3.16, 4.1.3.42), encoded by B1H56_RS03070 [WP_066523639.1] and B1H56_RS03070 [WP_066523639.1].
- 2-Phosphoglycolate + H2O -> Glycolate + Phosphate in the cytosol. 2-Phosphoglycolate phosphohydrolase (EC 3.1.3.18), encoded by B1H56_RS05205 [WP_066518194.1] or WP_121419006.1.

Genes: WP_169797799.1, garR, B1H56_RS13280, B1H56_RS03070, B1H56_RS05205, WP_121419006.1